One subsystem of Model Exported from COBRA Toolbox (h-escoffier/MetabolicMediaLibrary), a genome-scale metabolic model of Homo sapiens: 151 reactions and 72 genes (part 1 of 2).

1. Hydrogen Peroxide Synthesis (NADPH Dependent), EC 1.6.3.1
   Oxygen + Proton + Nicotinamide Adenine Dinucleotide Phosphate - Reduced => Hydrogen Peroxide + Nicotinamide Adenine Dinucleotide Phosphate  (cytoplasm)
   Genes: DUOX1 or DUOX2 or DUOX1
   Evidence: PMID 15677770, 15972824
   Note: SAB lumped reaction--first O2 goes to superoxide radical, then dismutes to H2O2

2. Tyrosine 3-Monooxygenase, EC 1.14.16.2
   Oxygen + 5,6,7,8-Tetrahydrobiopterin + L-Tyrosine => L-Dopa + 4A-Hydroxytetrahydrobiopterin  (cytoplasm)
   Genes: TH or TH or TH
   Evidence: PMID 10727395, 9920892
   Note: SAB unlumped form based on PMID 10727395

3. 3-Hydroxy-L-Tyrosine Carboxy-Lyase, EC 4.1.1.28
   Proton + L-Dopa => Carbon Dioxide + Dopamine  (cytoplasm)
   Genes: DDC

4. 4- (2-Aminoethyl)-1, 2-Benzenediol:Oxygen Oxidoreductase (Deaminating) (Flavin-Containing), EC 1.4.3.6
   Water + Oxygen + Dopamine => Hydrogen Peroxide + Ammonium + 3,4-Dihydroxyphenylacetaldehyde  (cytoplasm)
   Genes: MAOB or AOC3 or AOC1 or AOC2 or AOC2 or MAOA
   Evidence: PMID 15035803, 8920635, 9653080

5. 3, 4-Dihydroxyphenylacetaldehyde:NAD+ Oxidoreductase, EC 1.2.1.5
   Water + Nicotinamide Adenine Dinucleotide + 3,4-Dihydroxyphenylacetaldehyde => 2 Proton + Nicotinamide Adenine Dinucleotide - Reduced + (3,4-Dihydroxyphenyl)Acetate  (cytoplasm)
   Genes: ALDH3A1 or ALDH3B2 or ALDH1A3 or ALDH3B1
   Evidence: PMID 11306106, 2071588

6. 3, 4-Dihydroxyphenylacetate:Amet O-Methyltransferase, EC 2.1.1.6
   (3,4-Dihydroxyphenyl)Acetate + S-Adenosyl-L-Methionine => Proton + S-Adenosyl-L-Homocysteine + Homovanillate  (cytoplasm)
   Genes: COMT or COMT
   Evidence: PMID 1847521

7. 3-Methoxy-4-Hydroxyphenylacetaldehyde:NAD+ Oxidoreductase, EC 1.2.1.5
   Water + Nicotinamide Adenine Dinucleotide + (4-Hydroxy-3-Methoxyphenyl)Acetaldehyde <=> 2 Proton + Nicotinamide Adenine Dinucleotide - Reduced + Homovanillate  (cytoplasm)
   Genes: ALDH3A1 or ALDH3B1 or ALDH3B2 or ALDH1A3
   Evidence: PMID 6422947, 9732974

8. 3, 4-Dihydroxyphenylacetaldehyde:NADP+ Oxidoreductase, EC 1.2.1.5
   Water + Nicotinamide Adenine Dinucleotide Phosphate + 3,4-Dihydroxyphenylacetaldehyde <=> 2 Proton + Nicotinamide Adenine Dinucleotide Phosphate - Reduced + (3,4-Dihydroxyphenyl)Acetate  (cytoplasm)
   Genes: ALDH3B2 or ALDH3B1 or ALDH3A1
   Evidence: PMID 11306106, 2071588

9. RE1927, EC 3.1.2.2
   3,4-Dihydroxyphenylacetaldehyde + Dopamine <=> Water + (R,S)-Norlaudanosoline  (cytoplasm)
   Evidence: PMID 10556560, 8891913

10. 3, 4-Dihydroxyphenylethanol:NADP+ Reductase, EC 1.1.1.2
   Proton + Nicotinamide Adenine Dinucleotide Phosphate - Reduced + 3,4-Dihydroxyphenylacetaldehyde => Nicotinamide Adenine Dinucleotide Phosphate + 3,4-Dihydroxyphenylethanol  (cytoplasm)
   Genes: AKR1A1
   Evidence: PMID 10797558
   Note: 3,4-Dihydroxyphenylacetaldehyde (DOPAL) is oxidized to 3,4-dihydroxyphenylethanol by aldehyde or aldose reductase.

11. Dopamine Beta-Monooxygenase, EC 1.14.17.1
   Oxygen + Proton + Dopamine + L-Ascorbate => Water + Norepinephrine + Dehydroascorbide  (cytoplasm)
   Genes: MOXD1 or DBH

12. 4-[ (1R)-2-Amino-1-Hydroxyethyl]-1, 2-Benzenediol:Oxygen Oxidoreductase (Deaminating) (Flavin-Containing), EC 1.4.3.4
   Water + Oxygen + Norepinephrine => Hydrogen Peroxide + Ammonium + 3,4-Dihydroxymandelaldehyde  (cytoplasm)
   Genes: MAOA or MAOB
   Evidence: PMID 15035803, 8920635, 9653080

13. 3, 4-Dihydroxyphenylethyleneglycol:NAD+ Oxidoreductase, EC 1.1.1.1
   Proton + Nicotinamide Adenine Dinucleotide - Reduced + 3,4-Dihydroxymandelaldehyde <=> Nicotinamide Adenine Dinucleotide + 3,4-Dihydroxyphenylethyleneglycol  (cytoplasm)
   Genes: ADH6 or ADH4 or (ADH1B and ADH1A) or ADH7 or (ADH1C and ADH1A) or ADH5 or ADHFE1 or (ADH1B and ADH1C)
   Evidence: PMID 3466164

14. 3, 4-Dihydroxymandelaldehyde:NAD+ Oxidoreductase, EC 1.2.1.5
   Water + Nicotinamide Adenine Dinucleotide + 3,4-Dihydroxymandelaldehyde => 2 Proton + Nicotinamide Adenine Dinucleotide - Reduced + 3,4-Dihydroxymandelate  (cytoplasm)
   Genes: ALDH3B1 or ALDH3A1 or ALDH1A3
   Evidence: PMID 10424772, 12616643

15. 3, 4-Dihydroxymandelaldehyde:NADP+ Oxidoreductase, EC 1.2.1.5
   Water + Nicotinamide Adenine Dinucleotide Phosphate + 3,4-Dihydroxymandelaldehyde <=> 2 Proton + Nicotinamide Adenine Dinucleotide Phosphate - Reduced + 3,4-Dihydroxymandelate  (cytoplasm)
   Genes: ALDH3B1 or ALDH3B2
   Evidence: PMID 10424772, 12616643

16. Noradrenaline N-Methyltransferase, EC 2.1.1.28
   S-Adenosyl-L-Methionine + Norepinephrine => Proton + S-Adenosyl-L-Homocysteine + Adrenaline  (cytoplasm)
   Genes: PNMT

17. 4-[ (1R)-1-Hydroxy-2- (Methylamino)Ethyl]-1, 2-Benzenediol:Oxygen Oxidoreductase (Deaminating) (Flavin-Containing), EC 1.4.3.4
   Water + Oxygen + Adrenaline => Hydrogen Peroxide + 3,4-Dihydroxymandelaldehyde + Methylammonium  (cytoplasm)
   Genes: MAOA or MAOB
   Evidence: PMID 15035803, 8920635, 9653080

18. Methylamine Oxidase, EC 1.4.3.6
   Water + Oxygen + Methylammonium => Hydrogen Peroxide + Ammonium + Formaldehyde  (cytoplasm)
   Genes: AOC3 or AOC1 or AOC2 or AOC2
   Evidence: PMID 11136547, 14715500, 9131641

19. Formaldehyde Dehydrogenase, EC 1.2.1.1
   Nicotinamide Adenine Dinucleotide + Reduced Glutathione + Formaldehyde <=> Proton + Nicotinamide Adenine Dinucleotide - Reduced + S-Formylglutathionate  (cytoplasm)
   Genes: ADH5
   Evidence: PMID 4436331, 8460164

20. S-Formylglutathione Hydralase, EC 3.1.2.12
   Water + S-Formylglutathionate => Proton + Formate + Reduced Glutathione  (cytoplasm)
   Genes: ESD
   Evidence: PMID 4436331, 8460164

21. Glutathione Transferase, EC 2.5.1.18
   Reduced Glutathione + L-Dopaquinone <=> 5-S-Glutathionyl-L-Dopa  (cytoplasm)
   Evidence: PMID 10903891

22. Glutathione Transferase, EC 2.5.1.18
   Reduced Glutathione + Dopamine O-Quinone <=> 5-S-Glutathionyl-Dopamine  (cytoplasm)
   Evidence: PMID 10903891, 9164836

23. Glutathione Transferase, EC 2.5.1.18
   Reduced Glutathione + Adrenochrome <=> 5-S-Glutathionyl-Adrenochrome Hydroquinone  (cytoplasm)
   Evidence: PMID 9038184, 9164836

24. Glutathione Transferase, EC 2.5.1.18
   Reduced Glutathione + Noradrenochrome <=> 5-S-Glutathionyl-Noradrenochrome Hydroquinone  (cytoplasm)
   Evidence: PMID 9038184, 9164836

25. Glutathione Transferase, EC 2.5.1.18
   Reduced Glutathione + L-Dopachromate <=> 5-S-Glutathionyl-Dopachrome Hydroquinone  (cytoplasm)
   Evidence: PMID 10903891

26. Glutathione Transferase, EC 2.5.1.18
   Reduced Glutathione + Dopaminochrome <=> 5-S-Glutathionyl-Aminochrome Reduced  (cytoplasm)
   Evidence: PMID 10783391, 12042665, 12618591, 12720545, 14742434, 1885604, 2034681, 2345169, 7587384, 7789971, 8276420, 8307579, 8473333, 8617495, 8703034, 9278457, 9396740, 9417084, 9480897, 9503014

27. 2, 3-Dihydro-1H-Indole-5, 6-Dione Glutathione Conjugation, EC 2.5.1.18
   Reduced Glutathione + 2,3-Dihydro-1H-Indole-5,6-Dione <=> 4-S-Glutathionyl-5,6-Dihydroxyindoline  (cytoplasm)
   Genes: GSTM2
   Evidence: PMID 24548101

28. RE2130, EC 2.7.1.68
   Dopamine + Formaldehyde <=> Water + 6,7-Dihydroxy-1,2,3,4-Tetrahydroisoquinoline  (cytoplasm)
   Evidence: PMID 8891913

29. RE2131, EC 2.7.1.68
   Adrenaline + Formaldehyde <=> Water + Proton + N-Methyl-4,6,7-Trihydroxy-1,2,3,4-Tetrahydroisoquinoline  (cytoplasm)
   Evidence: PMID 8891913

30. RE2132
   Norepinephrine + Formaldehyde <=> Water + 4,6,7-Trihydroxy-1,2,3,4-Tetrahydroisoquinoline  (cytoplasm)
   Evidence: PMID 8891913

31. S-Adenosyl-L-Methionine:Catechol O-Methyltransferase, EC 2.1.1.6
   S-Adenosyl-L-Methionine + Adrenaline => Proton + S-Adenosyl-L-Homocysteine + Metanephrine  (cytoplasm)
   Genes: COMTD1
   Evidence: PMID 7897657
   Note: copied SAB's original NJ

32. Methionine Synthase, EC 2.1.1.13
   Adrenaline => 5 Proton + Adrenochrome  (cytoplasm)

33. NADPH:Quinone Reductase, EC 1.6.5.5
   Nicotinamide Adenine Dinucleotide Phosphate - Reduced + 2 Adrenochrome <=> Proton + Nicotinamide Adenine Dinucleotide Phosphate + 2 Adrenochrome O-Semiquinone  (cytoplasm)
   Evidence: PMID 9164836

34. Norepinephrine Sulfotransferase, EC 2.8.2.1
   3'-Phosphoadenylyl Sulfate + Norepinephrine => Proton + Adenosine 3,5-Bismonophosphate + Sulfate Derivative Of Norepinephrine  (cytoplasm)
   Genes: SULT1A3 or SULT1A3 or SULT1A3
   Evidence: PMID 11535246, 15293241
   Note: RS/TV (6/14/05)

35. S-Adenosyl-L-Methionine:Catechol O-Methyltransferase, EC 2.1.1.6
   S-Adenosyl-L-Methionine + Norepinephrine => Proton + S-Adenosyl-L-Homocysteine + L-Normetanephrine  (cytoplasm)
   Genes: COMT or COMTD1 or COMT

36. Monoamine Oxidase (L-Normetanephrine), EC 1.4.3.4
   Water + Oxygen + L-Normetanephrine => Hydrogen Peroxide + Ammonium + 3-Methoxy-4-Hydroxyphenylglycolaldehyde  (cytoplasm)
   Genes: MAOA or MAOB
   Evidence: PMID 15035803, 8920635, 9653080

37. 3-Methoxy-4-Hydroxyphenylglycolaldehyde:NAD+ Oxidoreductase, EC 1.2.1.5
   Water + Nicotinamide Adenine Dinucleotide + 3-Methoxy-4-Hydroxyphenylglycolaldehyde => 2 Proton + Nicotinamide Adenine Dinucleotide - Reduced + 3-Methoxy-4-Hydroxymandelate  (cytoplasm)
   Genes: ALDH3B2 or ALDH1A3 or ALDH3B1 or ALDH3A1

38. 3-Methoxy-4-Hydroxyphenylglycolaldehyde:NADP+ Oxidoreductase, EC 1.2.1.5
   Water + Nicotinamide Adenine Dinucleotide Phosphate + 3-Methoxy-4-Hydroxyphenylglycolaldehyde <=> 2 Proton + Nicotinamide Adenine Dinucleotide Phosphate - Reduced + 3-Methoxy-4-Hydroxymandelate  (cytoplasm)
   Genes: ALDH3B2 or ALDH1A3 or ALDH3B1 or ALDH3A1

39. Dopamine:Amet O-Methyltransferase, EC 2.1.1.6
   S-Adenosyl-L-Methionine + Dopamine => Proton + S-Adenosyl-L-Homocysteine + 3-Methoxytyramine  (cytoplasm)
   Genes: COMT or COMT
   Evidence: PMID 1847521

40. 3-Methoxytyramine:Oxygen Oxidoreductase (Deaminating), EC 1.4.3.4
   Water + Oxygen + 3-Methoxytyramine => Hydrogen Peroxide + Ammonium + (4-Hydroxy-3-Methoxyphenyl)Acetaldehyde  (cytoplasm)
   Genes: MAOA or MAOB
   Evidence: PMID 10867119

41. RE1925
   3-Methoxytyramine + Acetaldehyde <=> Water + N-Methylsalsolinol  (cytoplasm)
   Evidence: PMID 10556560, 8891913

42. Dopamine Sulfotransferase, EC 2.8.2.1
   3'-Phosphoadenylyl Sulfate + Dopamine => Proton + Adenosine 3,5-Bismonophosphate + Dopamine 3-O-Sulfate  (cytoplasm)
   Genes: SULT1A2 or SULT1A1 or SULT1A2 or SULT1A3 or SULT1A1 or SULT1A1 or SULT1A1 or SULT1A1 or SULT1A3 or SULT1A1
   Evidence: PMID 11535246, 15293241
   Note: RS/TV (6/14/2005)

43. RE1918
   Dopamine + Acetaldehyde <=> Water + (-)-Salsolinol  (cytoplasm)
   Evidence: PMID 10556560, 8891913

44. Catechol O-Methyltransferase, EC 2.1.1.6
   S-Adenosyl-L-Methionine + (-)-Salsolinol => Proton + S-Adenosyl-L-Homocysteine + (-)-Salsoline  (cytoplasm)
   Evidence: PMID 10556560, 8891913

45. Catechol O-Methyltransferase, EC 2.1.1.6
   S-Adenosyl-L-Methionine + (-)-Salsolinol => Proton + S-Adenosyl-L-Homocysteine + N-Methylsalsolinol  (cytoplasm)
   Evidence: PMID 10556560, 8891913

46. RE2384
   S-Adenosyl-L-Methionine + (-)-Salsolinol => Proton + S-Adenosyl-L-Homocysteine + (R)-1,2-Dimethyl-5,6-Dihydroxy-Tetrahydroisoquinoline  (cytoplasm)
   Evidence: PMID 11008878

47. RE1919
   Pyruvate + Dopamine <=> Water + Salsolinol 1-Carboxylate  (cytoplasm)
   Evidence: PMID 10556560, 8891914

48. Catechol O-Methyltransferase, EC 2.1.1.6
   S-Adenosyl-L-Methionine + Salsolinol 1-Carboxylate => Proton + S-Adenosyl-L-Homocysteine + Salsoline-1-Carboxylate  (cytoplasm)
   Evidence: PMID 10556560, 8891913

49. Aromatic-L-Amino-Acid Decarboxylase, EC 4.1.1.28
   Salsolinol 1-Carboxylate <=> 2 Proton + Carbon Dioxide + 1,2-Dehydrosalsolinol  (cytoplasm)
   Evidence: PMID 10556560, 8891913

50. Peroxidase, EC 1.11.1.7
   Hydrogen Peroxide + Dopamine => 2 Water + Dopamine O-Quinone  (cytoplasm)
   Genes: TPO or PRDX6
   Evidence: PMID 9164836

51. Dopamine-O-Quinone Oxidase
   Hydrogen Peroxide + Dopamine O-Quinone => Water + 6-Hydroxydopamine-Quinone  (cytoplasm)
   Evidence: PMID 10563835
   Note: Spontaneous reaction. 6-hydroxydopamine, an oxidized dopamine derivative, can cause selective destruction of peripheral catecholaminergic nerve endings

52. Dopamine O-Quinone Cyclization
   Dopamine O-Quinone => Proton + Leukoaminochrome  (cytoplasm)
   Evidence: PMID 24548101
   Note: Spontaneous. SS fixed the mass and charge imbalance, by adding a proton to the product side.

53. Leukoaminochrome Autoxidation
   Oxygen + Leukoaminochrome => Hydrogen Peroxide + 2,3-Dihydro-1H-Indole-5,6-Dione  (cytoplasm)
   Evidence: PMID 22966478
   Note: Spontaneous. Autoxidation.

54. Dt-Diaphorase: NADP Quinone Oxireductase
   Proton + Nicotinamide Adenine Dinucleotide Phosphate - Reduced + 2,3-Dihydro-1H-Indole-5,6-Dione => Nicotinamide Adenine Dinucleotide Phosphate + Leukoaminochrome  (cytoplasm)
   Genes: NQO1
   Evidence: PMID 22966478
   Note: DT-diaphorase is present in DN, two electron reduction.

55. Dt-Diaphorase: NAD Quinone Oxireductase
   Proton + Nicotinamide Adenine Dinucleotide - Reduced + 2,3-Dihydro-1H-Indole-5,6-Dione => Nicotinamide Adenine Dinucleotide + Leukoaminochrome  (cytoplasm)
   Genes: NQO1
   Evidence: PMID 22966478
   Note: DT-diaphorase is present in DN, two electron reduction.

56. 2, 3-Dihydro-1H-Indole-5, 6-Dione Tautomerization
   2,3-Dihydro-1H-Indole-5,6-Dione <=> Dopaminochrome  (cytoplasm)
   Note: Spontaneous. Dopaminochrome undergoes rearrangement to 5,6-dihydroxyindole. K = 0.16 +/- 0.02 min-1 The influence of pH seems to be relevant for the rearrangement reaction. The accumula-

57. NADPH:Quinone Reductase, EC 1.6.5.5
   Proton + Nicotinamide Adenine Dinucleotide Phosphate - Reduced + 2 Dopaminochrome <=> Nicotinamide Adenine Dinucleotide Phosphate + 2 Aminochrome O-Semiquinone  (cytoplasm)

58. Tyrosinase: 5, 6-Dihydroxyindole Oxygen Oxidoreductase, EC 1.14.18.1
   Oxygen + 2 Dopaminochrome => 2 Water + 2 Indole-5,6-Quinone  (cytoplasm)
   Genes: TYR
   Evidence: PMID 24548101

59. Dopamine-O-Quinone Cysteine Addition
   L-Cysteine + Dopamine O-Quinone => 5-S-Cysteinyldopamine  (cytoplasm)
   Evidence: PMID 9952424
   Note: Spontaneous. DA quinone, which readily participates in nucleophilic addition reactions with sulf hydryl groups on free cysteine, glutathione, or cysteine found in protein.

60. Dopamine 4-O-Sulfotransferase, EC 2.8.2.1
   3'-Phosphoadenylyl Sulfate + Dopamine => Proton + Adenosine 3,5-Bismonophosphate + Dopamine 4-O-Sulphate  (cytoplasm)
   Genes: SULT1A1 or SULT1A3 or SULT1A1 or SULT1A1 or SULT1A1 or SULT1A1 or SULT1A3 or SULT1A1
   Evidence: PMID 23683503
   Note: Dopamine and its metabolites can undergo O-sulfatation before excretion. O-sulfatation occur in both CNS and periphery. Sulfate formation is catalyzed by phenolsulfotransferases (PSTs). For dopamine the most suitable enzymes would be SULT1A1 and SULT1A3.

61. Dopamine 4-O-Glucuronidation, EC 2.4.1.17
   Dopamine + Uridine-5'-Diphosphate-Glucuronate => Proton + Uridine Diphosphate + Dopamine-4-O-Glucuronide  (cytoplasm)
   Genes: (CHPF and CHSY1) or CHSY3 or CSGALNACT2 or CSGALNACT1
   Evidence: PMID 19116261
   Note: Dopamine and its metabolites can undergo O-glucuronides before excretion. O-glucuronides occur in both CNS and periphery. Dopamine-4-O-glucuronide and Dopamine-3-O-glucuronide are formed in almost equal amounts. Glucuronidation is performed by ER-bound uridine diphosphoglucoronosyltransferases (UGTS)

62. Dopamine 3-O-Glucuronidation, EC 2.4.1.17
   Dopamine + Uridine-5'-Diphosphate-Glucuronate => Proton + Uridine Diphosphate + Dopamine-3-O-Glucuronide  (cytoplasm)
   Genes: (CHPF and CHSY1) or CHSY3 or CSGALNACT2 or CSGALNACT1
   Evidence: PMID 23683503
   Note: Dopamine and its metabolites can undergo O-glucuronides before excretion. O-glucuronides occur in both CNS and periphery. Dopamine-4-O-glucuronide and Dopamine-3-O-glucuronide are formed in almost equal amounts. Glucuronidation is performed by ER-bound uridine diphosphoglucoronosyltransferases (UGTS)

63. Tyrosinase: Dopamine Oxidation, EC 1.14.18.1
   Oxygen + 2 Dopamine => 2 Water + 2 Dopamine O-Quinone  (cytoplasm)
   Genes: TYR
   Evidence: PMID 10563835
   Note: Two electron oxidation of dopamine by tyrosinase

64. Tyrosine:Dopa Oxidase (Dopaquinone Producing 2), EC 1.14.18.1
   Oxygen + 2 L-Dopa => 2 Water + 2 L-Dopaquinone  (cytoplasm)
   Genes: TYR
   Evidence: PMID 5294951

65. Dopaquinone Isomerase 1, EC 2.4.1.130
   L-Dopaquinone <=> Proton + 2-Carboxy-2,3-Dihydro-5,6-Dihydroxyindole  (cytoplasm)
   Evidence: PMID 5294951

66. L-Dopachrome Isomerase 1, EC 1.14.18.1
   Oxygen + 2 2-Carboxy-2,3-Dihydro-5,6-Dihydroxyindole => 2 Water + 2 L-Dopachromate  (cytoplasm)
   Genes: TYR
   Evidence: PMID 5294951

67. Dopachrome Tautomerase, EC 5.3.3.12
   L-Dopachromate <=> 5,6-Dihydroxyindole-2-Carboxylate  (cytoplasm)
   Genes: DCT
   Evidence: PMID 8148378
   Note: ISOMERASE SAB added EC and adjusted compounds for balance

68. Tyrosinase
   5,6-Dihydroxyindole-2-Carboxylate => Melanin  (cytoplasm)
   Genes: TYRP1
   Evidence: PMID 9434945
   Note: SAB This reaction is probably supposed to be a polymerization, but the details are not known.

69. Tyrosinase, EC 1.14.18.1
   Oxygen + 5,6-Dihydroxyindole-2-Carboxylate => Hydrogen Peroxide + 5,6-Indolequinone-2-Carboxylate  (cytoplasm)
   Evidence: PMID 11171088

70. HMR_8540, EC 3.1.3.67
   Oxygen + 5,6-Dihydroxyindole-2-Carboxylate + Indole-5,6-Quinone => Water + Eumelanin  (cytoplasm)

71. NADPH:Quinone Reductase, EC 1.6.5.5
   Nicotinamide Adenine Dinucleotide Phosphate - Reduced + 2 L-Dopachromate <=> Proton + Nicotinamide Adenine Dinucleotide Phosphate + 2 Dopachrome O-Semiquinone  (cytoplasm)
   Evidence: PMID 10903891, 12582999

72. RE3198
   Proton + Nicotinamide Adenine Dinucleotide - Reduced + L-Dopachromate <=> Nicotinamide Adenine Dinucleotide + 2-Carboxy-2,3-Dihydro-5,6-Dihydroxyindole  (cytoplasm)
   Evidence: PMID 11744399

73. L-Dopachrome Decarboxylation
   Proton + L-Dopachromate => Carbon Dioxide + Dopaminochrome  (cytoplasm)
   Evidence: PMID 23683503
   Note: Spontaneous. SS fixed the mass and charge imbalance, by adding a proton to the product side.

74. HMR_9733, EC 1.1.1.11
   Proton + L-Dopachromate => Carbon Dioxide + 5,6-Dihydroxyindole  (cytoplasm)
   KEGG R03674

75. 5, 6-Dihydroxyindole:Oxygen Oxidoreductase, EC 1.14.18.1
   Oxygen + 2 5,6-Dihydroxyindole => 2 Water + 2 Indole-5,6-Quinone  (cytoplasm)
   Genes: TYR
   KEGG R04884

76. RE1915C, EC 1.1.1.184
   L-Cysteine + L-Dopaquinone <=> 5-S-Cysteinyldopa  (cytoplasm)
   Evidence: PMID 8819121, 8931873

77. RE1917C
   L-Dopaquinone + 5-S-Cysteinyldopa <=> L-Dopa + 5-(S-L-Cysteinyl)-Dopaquinone  (cytoplasm)
   Evidence: PMID 10903891

78. Catechol O-Methyltransferase, EC 2.1.1.6
   S-Adenosyl-L-Methionine + L-Dopa => Proton + S-Adenosyl-L-Homocysteine + 3-O-Methyldopa  (cytoplasm)
   Evidence: PMID 12075857

79. Formation of Vanilpyruvic Acid from Vanilalanine, EC 2.6.1.2
   2-Oxoglutarate + 3-O-Methyldopa <=> L-Glutamate + Vanilpyruvic Acid  (cytoplasm)
   Genes: GPT or GPT2

80. Tyrosine Transaminase, EC 2.6.1.5
   2-Oxoglutarate + L-Tyrosine <=> 3-(4-Hydroxyphenyl)Pyruvate + L-Glutamate  (cytoplasm)
   Genes: GOT1 or TAT

81. 4-Hydroxyphenylpyruvate:Oxygen Oxidoreductase, EC 1.13.11.27
   Oxygen + 3-(4-Hydroxyphenyl)Pyruvate => Carbon Dioxide + Homogentisate  (cytoplasm)
   Genes: HPD

82. Homogentisate:Oxygen 1, 2-Oxidoreductase (Decyclizing), EC 1.13.11.5
   Oxygen + Homogentisate => Proton + 4-Maleylacetoacetate  (cytoplasm)
   Genes: HGD

Subsystem: Tyrosine metabolism